Physcomitrella_patens_SEED_model (dengxiao01/model_contorl): Valine, leucine and isoleucine degradation
Organism: Physcomitrium patens
9 reactions and 2 genes.
The model file names no subsystems; reactions are grouped by the subsystem or pathway that their identifiers have in BiGG, VMH, KEGG or MetaCyc, so a group may be only a fragment of its pathway.

1. Isoleucine transaminase, EC 2.6.1.42
   2-Oxoglutarate + L-Isoleucine <-> L-Glutamate + 3MOP  (cytosol_0)
   Genes: Phpat.003G055900.1 or Phpat.010G050200.1

2. branched chain amino acid transaminase, EC 2.6.1.42, 2.6.1.6, 2.6.1.67
   2-Oxoglutarate + L-Leucine <-> L-Glutamate + 4MOP  (cytosol_0)
   Genes: Phpat.003G055900.1 or Phpat.010G050200.1

3. Valine transaminase, EC 2.6.1.42, 2.6.1.6
   2-Oxoglutarate + L-Valine <-> L-Glutamate + 3-Methyl-2-oxobutanoate  (cytosol_0)
   Genes: Phpat.003G055900.1 or Phpat.010G050200.1

4. Isoleucine transaminase d0, EC 2.6.1.42
   2-Oxoglutarate + L-Isoleucine <-> L-Glutamate + 3MOP  (stroma_0)
   Genes: Phpat.003G055900.1 or Phpat.010G050200.1

5. branched chain amino acid transaminase d0, EC 2.6.1.42, 2.6.1.6, 2.6.1.67
   2-Oxoglutarate + L-Leucine <-> L-Glutamate + 4MOP  (stroma_0)
   Genes: Phpat.003G055900.1 or Phpat.010G050200.1

6. Valine transaminase d0, EC 2.6.1.42, 2.6.1.6
   2-Oxoglutarate + L-Valine <-> L-Glutamate + 3-Methyl-2-oxobutanoate  (stroma_0)
   Genes: Phpat.003G055900.1 or Phpat.010G050200.1

7. Isoleucine transaminase m0, EC 2.6.1.42
   2-Oxoglutarate + L-Isoleucine <-> L-Glutamate + 3MOP  (mitochondria_0)
   Genes: Phpat.003G055900.1 or Phpat.010G050200.1

8. branched chain amino acid transaminase m0, EC 2.6.1.42, 2.6.1.6, 2.6.1.67
   2-Oxoglutarate + L-Leucine <-> L-Glutamate + 4MOP  (mitochondria_0)
   Genes: Phpat.003G055900.1 or Phpat.010G050200.1

9. Valine transaminase m0, EC 2.6.1.42, 2.6.1.6
   2-Oxoglutarate + L-Valine <-> L-Glutamate + 3-Methyl-2-oxobutanoate  (mitochondria_0)
   Genes: Phpat.003G055900.1 or Phpat.010G050200.1